Pyruvate Metabolism in an organism or community that the file does not name
Subsystem of iJL208 with inactive CHTNDAe (jclachance/iJL208), a genome-scale metabolic model of an organism or community that the file does not name. It holds 3 reactions and 3 genes.

1. acetate kinase, EC 2.7.2.1, 2.7.2.15
   Acetate + ATP <=> Acetyl phosphate + ADP  (cytosol)
   Genes: ackA [Mfl044]

2. phosphotransacetylase, EC 2.3.1.8
   Acetyl-CoA + Phosphate <=> Acetyl phosphate + CoA  (cytosol)
   Genes: Mfl043

3. L-lactate dehydrogenase, EC 1.1.1.27
   L-Lactate + NAD+ <=> H+ + NADH + Pyruvate  (cytosol)
   Genes: ldh [Mfl596]

Genes: ackA, ldh, Mfl043